Triacylglycerol Degradation TG(16:0/20:1(13Z)/16:0) (SMP0012576, PW013439)

Organism: Arabidopsis thaliana
Category: Metabolite Pathway / Metabolic

Summary:
In higher plants, the primary seed storage reserve is triacylglycerol rather than carbohydrates. Thus, triacylglycerol degradation is an important pathway from which plants obtain energy for growth. First, triacylglycerol lipase, an enzyme localized to the oil body (storage vacuole) membrane, catalyzes the conversion of a triglyceride into a 1,2-diglyceride. Second, the predicted enzyme diglyceride lipase (coloured orange in the image) is theorized to catalyze the conversion of a 1,2-diglyceride iinto a 2-acylglycerol. Third, a 2-acylglycerol is spontaneously converted into a 1-monoglyceride. Fourth, acylhydrolase catalyzes the conversion of a 1-monoglyceride into glycerol. Fifth, glycerol kinase catalyzes the conversion of glycerol into glycerol 3-phosphate. Sixth, glycerol-3-phosphate dehydrogenase (coloured dark green in the image), localized to the mitochondrial inner membrane, catalyzes the conversion of glycerol 3-phosphate into glycerone phosphate.

Reactions:
1. Water + TG(16:0/20:1(13Z)/16:0) => DG(16:0/20:1(13Z)/0:0) + Palmitic acid + Hydrogen Ion; catalysed by triacylglycerol lipase (SDP1); EC 3.1.1.3
2. Water + DG(16:0/20:1(13Z)/0:0) => Palmitic acid + Hydrogen Ion + MG(0:0/20:1(13Z)/0:0); catalysed by diglyceride lipase (?); EC 3.1.1.34/3.1.1.79
3. MG(0:0/20:1(13Z)/0:0) => MG(20:1(13Z)/0:0/0:0); spontaneous
4. Water + MG(20:1(13Z)/0:0/0:0) => Glycerol + Paullinic acid + Hydrogen Ion; catalysed by acylhydrolase (DSEL); EC 3.1.1.23
5. Glycerol + Adenosine triphosphate <=> Adenosine diphosphate + Hydrogen Ion + Glycerol 3-phosphate; catalysed by glycerol kinase (NHO1); EC 2.7.1.30
6. Transport: Glycerol 3-phosphate [Cytosol] => Glycerol 3-phosphate [Mitochondrial Inner Membrane]; transporter: glycerol 3-phosphate transporter (?)
7. Glycerol 3-phosphate + an electron-transfer quinone => Glycerone phosphate + electron-transfer quinol; catalysed by glycerol-3-phosphate dehydrogenase (SDP6); EC 1.1.5.3

Linked pathways:
diacylglycerol and triacylglycerol biosynthesis via TG(16:0/20:1(13Z)/16:0)

Proteins:
glycerol kinase (NHO1, Q9M8L4); acylhydrolase (DSEL, O49523); glycerol 3-phosphate transporter (?, Z0Z000); glycerol-3-phosphate dehydrogenase (SDP6, Q9SS48); diglyceride lipase (?, Z0Z000); triacylglycerol lipase (SDP1, Q9LZA6)

Metabolites:
Adenosine diphosphate; Adenosine triphosphate; DG(16:0/20:1(13Z)/0:0); Glycerol; Glycerol 3-phosphate; Glycerone phosphate; Hydrogen Ion; MG(0:0/20:1(13Z)/0:0); MG(20:1(13Z)/0:0/0:0); Palmitic acid; Paullinic acid; TG(16:0/20:1(13Z)/16:0); Water; an electron-transfer quinone; electron-transfer quinol

References:
PMID 22303259, PMID 21477884, PMID 14756771, PMID 12586344, PMID 11130712, PMID 27862469, PMID 11130713